A498_Zielinski_2017_core (PhysiCelldFBA/dfba_sbml_models): Transport, Mitochondrial
Organism: Homo sapiens
27 reactions and 22 genes.
The model file names no subsystems; reactions are grouped by the subsystem or pathway that their identifiers have in BiGG, VMH, KEGG or MetaCyc, so a group may be only a fragment of its pathway.

reaction | equation | compartment | EC | gene rule | PMID
3-methyl-2-oxobutanoate mitochondrial transport via proton symport | 3-Methyl-2-oxobutanoate [cytosol] + H+ [cytosol] <=> 3-Methyl-2-oxobutanoate [mitochondrion] + H+ [mitochondrion] | several | - | - | -
3-Methyl-2-oxopentanoate mitochondrial transport via proton symport | (S)-3-Methyl-2-oxopentanoate [cytosol] + H+ [cytosol] <=> (S)-3-Methyl-2-oxopentanoate [mitochondrion] + H+ [mitochondrion] | several | - | - | -
4-methyl-2-oxopentanoate mitochondrial transport  via proton symport | 4-Methyl-2-oxopentanoate [cytosol] + H+ [cytosol] <=> 4-Methyl-2-oxopentanoate [mitochondrion] + H+ [mitochondrion] | several | - | - | -
Acetoacetate mitochondrial transport via H+ symport | Acetoacetate [cytosol] + H+ [cytosol] <=> Acetoacetate [mitochondrion] + H+ [mitochondrion] | several | - | SLC16A1 | -
O-acetylcarnintine transport into mitochondria via diffusion | O-Acetylcarnitine [cytosol] => O-Acetylcarnitine [mitochondrion] | several | - | SLC25A20 | -
arginine mitochondrial transport via ornithine carrier | L-Arginine [cytosol] + H+ [mitochondrion] <=> H+ [cytosol] + L-Arginine [mitochondrion] | several | - | SLC25A2 or SLC25A15 | -
L-asparagine transport, mitochondrial | L-Asparagine [cytosol] <=> L-Asparagine [mitochondrion] | several | - | - | -
aspartate-glutamate mitochondrial shuttle | L-Glutamate [cytosol] + H+ [cytosol] + L-Aspartate [mitochondrion] <=> L-Aspartate [cytosol] + L-Glutamate [mitochondrion] + H+ [mitochondrion] | several | - | SLC25A12 or SLC25A13 | -
L-glutamate reversible transport via proton symport, mitochondrial | L-Glutamate [cytosol] + H+ [cytosol] <=> L-Glutamate [mitochondrion] + H+ [mitochondrion] | several | - | SLC25A12 or SLC25A13 or SLC25A22 or SLC25A18 | -
ADP/ATP transporter, mitochondrial | ADP [cytosol] + ATP [mitochondrion] <=> ATP [cytosol] + ADP [mitochondrion] | several | 2.7.4.6 | SLC25A4 or SLC25A5 or SLC25A6 | -
CO2 transport (diffusion), mitochondrial | CO2 [cytosol] <=> CO2 [mitochondrion] | several | - | - | -
L-carnitine transport out of mitochondria via diffusion | L-Carnitine [mitochondrion] <=> L-Carnitine [cytosol] | several | - | SLC25A20 | -
fumarate transport, mitochondrial | Fumarate [cytosol] + Phosphate [mitochondrion] <=> Phosphate [cytosol] + Fumarate [mitochondrion] | several | - | SLC25A10 | -
L-glutamine transport via electroneutral transporter | L-Glutamine [cytosol] <=> L-Glutamine [mitochondrion] | several | - | - | -
glycine passive transport to mitochondria | Glycine [cytosol] <=> Glycine [mitochondrion] | several | - | - | -
H2O transport, mitochondrial | H2O [cytosol] <=> H2O [mitochondrion] | several | - | AQP8 | -
Uncoupling protein | H+ [cytosol] <=> H+ [mitochondrion] | several | - | UCP3 or UCP1 or UCP2 or UCP3 or SLC25A27 or SLC25A14 or SLC25A14 | -
Lysine mitochondrial transport via ornithine carrier | L-Lysine [cytosol] + H+ [mitochondrion] <=> H+ [cytosol] + L-Lysine [mitochondrion] | several | - | SLC25A2 or SLC25A15 | -
O2 transport (diffusion) | O2 [cytosol] <=> O2 [mitochondrion] | several | - | - | -
ornithine mitochondrial transport via proton antiport | H+ [cytosol] + Ornithine [mitochondrion] <=> Ornithine [cytosol] + H+ [mitochondrion] | several | - | SLC25A2 or SLC25A15 | -
ornithine mitochondrial transport exchange with citruline | L-Citrulline [cytosol] + H+ [cytosol] + Ornithine [mitochondrion] <=> Ornithine [cytosol] + L-Citrulline [mitochondrion] + H+ [mitochondrion] | several | - | SLC25A15 or SLC25A2 | -
phosphatidylethanolamine scramblase | phosphatidylethanolamine (homo sapiens) [cytosol] <=> phosphatidylethanolamine (homo sapiens) [mitochondrion] | several | - | - | -
L-proline transport, mitochondrial | L-Proline [cytosol] <=> L-Proline [mitochondrion] | several | - | - | -
phosphatidylserine flippase | ATP [cytosol] + H2O [cytosol] + phosphatidylserine (homo sapiens) [cytosol] => ADP [cytosol] + H+ [cytosol] + Phosphate [cytosol] + phosphatidylserine (homo sapiens) [mitochondrion] | several | - | ATP8A1 or ATP10A | -
pyruvate mitochondrial transport via proton symport | H+ [cytosol] + Pyruvate [cytosol] <=> H+ [mitochondrion] + Pyruvate [mitochondrion] | several | - | SLC16A1 | -
alpha-ketoglutarate/malate transporter | L-Malate [cytosol] + 2-Oxoglutarate [mitochondrion] <=> 2-Oxoglutarate [cytosol] + L-Malate [mitochondrion] | several | - | SLC25A11 | -
citrate transport, mitochondrial | Citrate [cytosol] + L-Malate [mitochondrion] <=> L-Malate [cytosol] + Citrate [mitochondrion] | several | - | SLC25A1 | -

Genes: SLC16A1, SLC25A20, SLC25A11, SLC25A2, SLC25A15, SLC25A12, SLC25A13, SLC25A4, SLC25A5, SLC25A6, SLC25A1, SLC25A10, SLC25A22, SLC25A18, AQP8, UCP3, UCP1, UCP2, SLC25A27, SLC25A14, ATP8A1, ATP10A